Cardiolipin Biosynthesis CL(i-15:0/i-16:0/19:0/22:0) (PW604217)

Organism: Bos taurus
Category: Metabolic
Propagated by homology from PW465449

Description:
Cardiolipin (CL) is an important component of the inner mitochondrial membrane where it constitutes about 20% of the total lipid composition. It is essential for the optimal function of numerous enzymes that are involved in mitochondrial energy metabolism (Wikipedia). Cardiolipin biosynthesis occurs mainly in the mitochondria, but there also exists an alternative synthesis route for CDP-diacylglycerol that takes place in the endoplasmic reticulum. This second route may supplement this pathway. All membrane-localized enzymes are coloured dark green in the image. First, dihydroxyacetone phosphate (or glycerone phosphate) from glycolysis is used by the cytosolic enzyme glycerol-3-phosphate dehydrogenase [NAD(+)] to synthesize sn-glycerol 3-phosphate. Second, the mitochondrial outer membrane enzyme glycerol-3-phosphate acyltransferase esterifies an acyl-group to the sn-1 position of sn-glycerol 3-phosphate to form 1-acyl-sn-glycerol 3-phosphate (lysophosphatidic acid or LPA). Third, the enzyme 1-acyl-sn-glycerol-3-phosphate acyltransferase converts LPA into phosphatidic acid (PA or 1,2-diacyl-sn-glycerol 3-phosphate) by esterifying an acyl-group to the sn-2 position of the glycerol backbone. PA is then transferred to the inner mitochondrial membrane to continue cardiolipin synthesis. Fourth, magnesium-dependent phosphatidate cytidylyltransferase catalyzes the conversion of PA into CDP-diacylglycerol. Fifth, CDP-diacylglycerol--glycerol-3-phosphate 3-phosphatidyltransferase synthesizes phosphatidylglycerophosphate (PGP). Sixth, phosphatidylglycerophosphatase and protein-tyrosine phosphatase dephosphorylates PGP to form phosphatidylglycerol (PG). Last, cardiolipin synthase catalyzes the synthesis of cardiolipin by transferring a phosphatidyl group from a second CDP-diacylglycerol to PG. It requires a divalent metal cation cofactor.

Reactions among these elements:
1. Dihydroxyacetone phosphate + NADH => Glycerol 3-phosphate + NAD; catalysed by Glycerol-3-phosphate dehydrogenase [NAD(+)], cytoplasmic (GPD1)
2. Isopentadecanoyl-CoA + Glycerol 3-phosphate => Coenzyme A + LysoPA(i-15:0/0:0); catalysed by Glycerol-3-phosphate acyltransferase

Proteins:
Glycerol-3-phosphate dehydrogenase [NAD(+)], cytoplasmic (GPD1, Q5EA88); Glycerol-3-phosphate dehydrogenase [NAD(+)], cytoplasmic (GPD1, Q2HJE6); Phosphatidate cytidylyltransferase 2 (CDS2, A0JNC1); CDP-diacylglycerol--glycerol-3-phosphate 3-phosphatidyltransferase, mitochondrial (PGS1, Q2KJ28); Glycerol-3-phosphate acyltransferase; 1-Acyl-sn-glycerol-3-phosphate acyltransferase epsilon; Phosphatidylglycerophosphatase and protein-tyrosine phosphatase 1; Cardiolipin synthase

Genes in the diagram:
GPAM, AGPAT4, PTPMT1, CRLS1

Metabolites:
CDP-DG(i-15:0/i-16:0); Coenzyme A; Cytidine monophosphate; Cytidine triphosphate; Dihydroxyacetone phosphate; Glycerol 3-phosphate; Hydrogen Ion; Isohexadecanoyl-CoA; Isopentadecanoyl-CoA; LysoPA(i-15:0/0:0); NAD; NADH; PG(16:0/16:0); Phosphate; Pyrophosphate; Water